One subsystem of TBepi3256Balanced (celawson87/reverseEcology), a genome-scale metabolic model of an organism or community that the file does not name: 5 reactions and 3 genes.

- Glycine + O2 => H+ + Iminoglycine + H2O2 in the cytoplasm. glycine oxidase (EC 1.4.3.19), encoded by kb|g.236059.CDS.1465.
- ATP + Toxopyrimidine <=> ADP + 4-Amino-5-phosphomethyl-2-methylpyrimidine in the cytoplasm. ATP:4-amino-5-hydroxymethyl-2-methylpyrimidine 5-phosphotransferase (EC 2.7.1.49), encoded by kb|g.236059.CDS.597.
- ATP + 4-Amino-5-phosphomethyl-2-methylpyrimidine <=> ADP + 4-Amino-2-methyl-5-diphosphomethylpyrimidine in the cytoplasm. ATP:4-amino-2-methyl-5-phosphomethylpyrimidine phosphotransferase (EC 2.7.4.7), encoded by kb|g.236059.CDS.597.
- Glycine + H2O + O2 => Glyoxalate + NH3 + H2O2 in the cytoplasm. Aminoacetic acid:oxygen oxidoreductase (deaminating) (EC 1.4.3.3, 1.4.3.19), encoded by kb|g.236059.CDS.1465.
- ATP + Thiamine phosphate <=> ADP + TPP in the cytoplasm. ATP:thiamin-phosphate phosphotransferase (EC 2.7.4.16), encoded by kb|g.236059.CDS.160.

Subsystem: Thiamin biosynthesis